One subsystem of 698952.3 (emmamglass/bacterialvaginosis_interactions), a genome-scale metabolic model of Gardnerella vaginalis 0288E: 33 reactions and 5 genes.
The model file names no subsystems; reactions are grouped by the subsystem or pathway that their identifiers have in BiGG, VMH, KEGG or MetaCyc, so a group may be only a fragment of its pathway.
Gene identifiers with a prefix, such as gvg:HMPREF0421_20952, appear to be sequence matches in KEGG and can belong to other species.

1. Acyl-Coenzyme A Ligase, EC 6.2.1.3
   Palmitate + ATP + CoA -> Palmitoyl-CoA + PPi + AMP + H+  (cytosol)
   Genes: gvg:HMPREF0421_20952 or gvg:HMPREF0421_20805 or gvg:HMPREF0421_20727

2. 3-Oxo-Dodecanoyl-[Acyl-Carrier Protein] Reductase, EC 1.1.1.100, 2.3.1.85, 2.3.1.86
   D-3-Hydroxydodecanoyl-[acp] + NADP <-> 3-oxododecanoyl-acp + NADPH  (cytosol)
   Genes: gvg:HMPREF0421_21228

3. 3-oxo-dodecanoyl-[acyl-carrier protein] synthase, EC 2.3.1.179, 2.3.1.180, 2.3.1.41
   Decanoyl-ACP + Malonyl-acyl-carrierprotein- <-> CO2 + 3-oxododecanoyl-acp + ACP  (cytosol)
   Genes: gvg:HMPREF0421_21228

4. 3-oxoacyl-[acyl-carrier-protein] synthase, EC 2.3.1.179, 2.3.1.180, 2.3.1.41
   Myristoyl-ACP + Malonyl-acyl-carrierprotein- <-> 3-oxohexadecanoyl-acp + ACP + CO2  (cytosol)
   Genes: gvg:HMPREF0421_21228

5. (3R)-3-Hydroxypalmitoyl-[acyl-carrier-protein]:NADP+ oxidoreductase, EC 1.1.1.100, 2.3.1.85, 2.3.1.86
   R-3-hydroxypalmitoyl-acyl-carrierprotein- + NADP + 2 H+ <-> NADPH + 3-oxohexadecanoyl-acp  (cytosol)
   Genes: gvg:HMPREF0421_21228

6. Acetoacetyl-[Acyl-Carrier Protein] Synthase, EC 2.3.1.179, 2.3.1.180, 2.3.1.41
   Acetyl-ACP + Malonyl-acyl-carrierprotein- <-> Acetoacetyl-ACP + CO2 + ACP  (cytosol)
   Genes: gvg:HMPREF0421_21228

7. (3R)-3-Hydroxybutanoyl-[acyl-carrier protein]:NADP+ oxidoreductase, EC 1.1.1.100, 2.3.1.85, 2.3.1.86
   (R)-3-Hydroxybutanoyl-[acyl-carrier protein] + NADP <-> NADPH + Acetoacetyl-ACP  (cytosol)
   Genes: gvg:HMPREF0421_21228

8. 3-Oxoacyl-[Acyl-Carrier-Protein] Synthase Homolog, EC 2.3.1.-, 2.3.1.179, 2.3.1.41
   hexadecanoyl-acp + H+ + Malonyl-acyl-carrierprotein- <-> 3-Oxostearoyl-[acp] + CO2 + ACP  (cytosol)
   Genes: gvg:HMPREF0421_21228

9. Beta-Ketoacyl-Acp Synthetase, EC 2.3.1.179, 2.3.1.180, 2.3.1.41
   Dodecanoyl-ACP + Malonyl-acyl-carrierprotein- <-> CO2 + 3-oxotetradecanoyl-acp + ACP  (cytosol)
   Genes: gvg:HMPREF0421_21228

10. 3-Oxo-Meristoyl-[Acyl-Carrier Protein] Reductase, EC 1.1.1.100, 2.3.1.85, 2.3.1.86
   HMA + NADP <-> 3-oxotetradecanoyl-acp + NADPH  (cytosol)
   Genes: gvg:HMPREF0421_21228

11. FabD, EC 2.3.1.39, 2.3.1.85, 2.3.1.86
   Malonyl-CoA + H+ + ACP <-> CoA + Malonyl-acyl-carrierprotein-  (cytosol)
   Genes: gvg:HMPREF0421_21228

12. 3-oxo-decanoyl-[acyl-carrier protein] synthase, EC 2.3.1.179, 2.3.1.180, 2.3.1.41
   Octanoyl-ACP + Malonyl-acyl-carrierprotein- <-> 3-oxodecanoyl-acp + CO2 + ACP  (cytosol)
   Genes: gvg:HMPREF0421_21228

13. (3R)-3-Hydroxydecanoyl-[acyl-carrier-protein]:NADP+ oxidoreductase, EC 1.1.1.100, 2.3.1.85, 2.3.1.86
   (R)-3-Hydroxydecanoyl-[acyl-carrier protein] + NADP <-> NADPH + H+ + 3-oxodecanoyl-acp  (cytosol)
   Genes: gvg:HMPREF0421_21228

14. 3-oxoacyl-[acyl-carrier-protein] synthase III, beta-ketoacyl-ACP synthase III / 3-ketoacyl-acyl carrier protein synthase III (KAS III), EC 2.3.1.179, 2.3.1.180, 2.3.1.38
   Acetyl-CoA + ACP <-> CoA + Acetyl-ACP  (cytosol)
   Genes: gvg:HMPREF0421_21228

15. 3-oxo-hexanoyl-[acyl-carrier protein] synthase, EC 2.3.1.179, 2.3.1.180, 2.3.1.41
   Butyryl-ACP + Malonyl-acyl-carrierprotein- <-> 3-Oxohexanoyl-[acp] + CO2 + ACP  (cytosol)
   Genes: gvg:HMPREF0421_21228

16. 3-Hydroxyhexanoyl-[Acyl-Carrier Protein] Reductase, EC 1.1.1.100, 2.3.1.85, 2.3.1.86
   NADP + D-3-Hydroxyhexanoyl-[acp] <-> NADPH + 3-Oxohexanoyl-[acp]  (cytosol)
   Genes: gvg:HMPREF0421_21228

17. 3-oxo-octanoyl-[acyl-carrier protein] synthase, EC 2.3.1.179, 2.3.1.180, 2.3.1.41
   H+ + Hexanoyl-ACP + Malonyl-acyl-carrierprotein- <-> CO2 + 3-oxooctanoyl-acp + ACP  (cytosol)
   Genes: gvg:HMPREF0421_21228

18. (3R)-3-Hydroxyoctanoyl-[acyl-carrier-protein]:NADP+ oxidoreductase, EC 1.1.1.100, 2.3.1.85, 2.3.1.86
   (R)-3-Hydroxyoctanoyl-[acyl-carrier protein] + NADP <-> 3-oxooctanoyl-acp + NADPH + H+  (cytosol)
   Genes: gvg:HMPREF0421_21228

19. Trans Dodec-2-Enoyl-[Acp] Reductase, EC 1.3.1.9, 2.3.1.86
   Dodecanoyl-ACP + NAD <-> (2E)-Dodecenoyl-[acp] + NADH + 2 H+  (cytosol)
   Genes: gvg:HMPREF0421_21228

20. Fatty-Acid Synthase, EC 2.3.1.85, 2.3.1.86, 4.2.1.58
   D-3-Hydroxydodecanoyl-[acp] <-> H2O + (2E)-Dodecenoyl-[acp]  (cytosol)
   Genes: gvg:HMPREF0421_21228

21. 2enoyl-acp reductase (c10:0), EC 1.3.1.9, 2.3.1.86
   Decanoyl-ACP + NAD <-> (2E)-Decenoyl-[acp] + NADH + 2 H+  (cytosol)
   Genes: gvg:HMPREF0421_21228

22. Fatty-Acid Synthase, EC 2.3.1.85, 2.3.1.86, 4.2.1.58
   (R)-3-Hydroxydecanoyl-[acyl-carrier protein] <-> H2O + H+ + (2E)-Decenoyl-[acp]  (cytosol)
   Genes: gvg:HMPREF0421_21228

23. Fatty-Acid Synthase, EC 2.3.1.85, 2.3.1.86, 4.2.1.58
   (R)-3-Hydroxyoctanoyl-[acyl-carrier protein] <-> (2E)-Octenoyl-[acp] + H2O  (cytosol)
   Genes: gvg:HMPREF0421_21228

24. Trans Oct-2-Enoyl-[Acp] Reductase, EC 1.3.1.9, 2.3.1.86
   Octanoyl-ACP + NAD <-> NADH + H+ + (2E)-Octenoyl-[acp]  (cytosol)
   Genes: gvg:HMPREF0421_21228

25. Fatty-Acid Synthase, EC 2.3.1.85, 2.3.1.86, 4.2.1.59
   HMA <-> (2E)-Tetradecenoyl-[acp] + H2O  (cytosol)
   Genes: gvg:HMPREF0421_21228

26. C-acyltransferase(decarboxylating, oxoacyl- and enoyl-reducing), EC 1.3.1.9, 2.3.1.86
   NAD + Myristoyl-ACP <-> NADH + 2 H+ + (2E)-Tetradecenoyl-[acp]  (cytosol)
   Genes: gvg:HMPREF0421_21228

27. 2enoyl-acp reductase (c16:0), EC 1.3.1.9, 2.3.1.86
   NAD + hexadecanoyl-acp <-> (2E)-Hexadecenoyl-[acp] + NADH + H+  (cytosol)
   Genes: gvg:HMPREF0421_21228

28. Fatty-Acid Synthase, EC 2.3.1.85, 2.3.1.86, 4.2.1.61
   2 H+ + R-3-hydroxypalmitoyl-acyl-carrierprotein- <-> H2O + (2E)-Hexadecenoyl-[acp]  (cytosol)
   Genes: gvg:HMPREF0421_21228

29. Trans Hex-2-Enoyl-[Acp]-Reductase, EC 1.3.1.9, 2.3.1.86
   Hexanoyl-ACP + NAD <-> (2E)-Hexenoyl-[acp] + NADH + H+  (cytosol)
   Genes: gvg:HMPREF0421_21228

30. Fatty-Acid Synthase, EC 2.3.1.85, 2.3.1.86, 4.2.1.58
   D-3-Hydroxyhexanoyl-[acp] <-> H2O + (2E)-Hexenoyl-[acp]  (cytosol)
   Genes: gvg:HMPREF0421_21228

31. 2enoyl-acp reductase (c4:0), EC 1.3.1.9, 2.3.1.86
   Butyryl-ACP + NAD <-> But-2-enoyl-[acyl-carrier protein] + NADH + 2 H+  (cytosol)
   Genes: gvg:HMPREF0421_21228

32. Crotonoyl-[Acyl-Carrier-Protein] Hydratase, EC 4.2.1.58
   (R)-3-Hydroxybutanoyl-[acyl-carrier protein] <-> H2O + But-2-enoyl-[acyl-carrier protein]  (cytosol)
   Genes: gvg:HMPREF0421_21228

33. ACCOACr, EC 6.4.1.2
   ATP + Acetyl-CoA + H2CO3 -> ADP + Phosphate + H+ + Malonyl-CoA  (cytosol)
   Genes: gvg:HMPREF0421_21230

Subsystem: Fatty acid biosynthesis